One subsystem of Serratia_liquefaciens_S38_bc38 (TheMEMOLab/SalmonMicrobialGenomeAtlas_SMGA), a genome-scale metabolic model of Serratia liquefaciens: 4 reactions and 4 genes.

1. Propinol Adenylate:Coa Ligase (AMP-Forming) Ec:6.2.1.17 Ec:6.2.1.1
   Propinol adenylate + CoA <=> AMP + H+ + Propanoyl-CoA  (cytosol)
   Genes: Serratia_liquefaciens_S38_bc38__testmultiplegenomes.RAST.CDS.2723

2. ATP:(R)-Glycerate 3-Phosphotransferase Ec:2.7.1.31
   ATP + D-glycerate => 3-Phospho-D-glycerate + ADP + H+  (cytosol)
   Genes: Serratia_liquefaciens_S38_bc38__testmultiplegenomes.RAST.CDS.1937

3. Isocitrate:NADP+ Oxidoreductase (Decarboxylating) Ec:1.1.1.42
   Isocitrate + NADP+ <=> oxalatosuccinate(3-) + H+ + NADPH  (cytosol)
   Genes: Serratia_liquefaciens_S38_bc38__testmultiplegenomes.RAST.CDS.863 or Serratia_liquefaciens_S38_bc38__testmultiplegenomes.RAST.CDS.862

4. Oxalosuccinate:NADP+ Oxidoreductase (Decarboxylating) Ec:1.1.1.42
   oxalatosuccinate(3-) + H+ => 2-Oxoglutarate + CO2  (cytosol)
   Genes: Serratia_liquefaciens_S38_bc38__testmultiplegenomes.RAST.CDS.862 or Serratia_liquefaciens_S38_bc38__testmultiplegenomes.RAST.CDS.863

Genes: Serratia_liquefaciens_S38_bc38__testmultiplegenomes.RAST.CDS.862, Serratia_liquefaciens_S38_bc38__testmultiplegenomes.RAST.CDS.863, Serratia_liquefaciens_S38_bc38__testmultiplegenomes.RAST.CDS.2723, Serratia_liquefaciens_S38_bc38__testmultiplegenomes.RAST.CDS.1937

Subsystem: Unassigned